One subsystem of Lactobacillus plantarum strain ATCC 8014 (Tjmoutinho/Lactobacillus), a genome-scale metabolic model of Lactiplantibacillus plantarum: 5 reactions and 4 genes.
The model file names no subsystems; reactions are grouped by the subsystem or pathway that their identifiers have in BiGG, VMH, KEGG or MetaCyc, so a group may be only a fragment of its pathway.

1. beta-D-Galactosyl-1,4-beta-D-glucosylceramide galactohydrolase, EC 3.2.1.23
   H2O + LacCer <-> Galactose + Glucocerebroside  (cytosol)
   Genes: 1590_._586_._peg_._1701

2. beta-D-Galactosyl-1,4-beta-D-glucosylceramide galactohydrolase, EC 3.2.1.23
   H2O + LacCer <-> beta D-Galactose + Glucocerebroside  (cytosol)
   Genes: 1590_._586_._peg_._1701

3. Sphingomyelin cholinephosphohydrolase, EC 3.1.4.12
   H2O + Sphingomyelin <-> H+ + Ceramide + Phosphocholine  (cytosol)
   Genes: 1590_._586_._peg_._1638

4. Acylneuraminyl hydrolase, EC 3.2.1.18
   Neu5Ac + Cerebroside <-> H2O + GM4  (cytosol)
   Genes: 1590_._586_._peg_._1841

5. CDPcholine:sphingosine cholinephosphotransferase, EC 2.7.8.10
   CDPcholine + Sphingoid <-> CMP + H+ + Sphingosyl-phosphocholine  (cytosol)
   Genes: 1590_._586_._peg_._3100

Genes: 1590_._586_._peg_._1701, 1590_._586_._peg_._1638, 1590_._586_._peg_._1841, 1590_._586_._peg_._3100

Subsystem: Sphingolipid metabolism